Unassigned in Escherichia coli str. K-12 substr. MG1655
Subsystem of mannoseaerobicNH4 (SBRG/MetPath), a genome-scale metabolic model of Escherichia coli str. K-12 substr. MG1655. It holds 27 reactions and 34 genes.

- Trans-Aconitate <=> Cis-Aconitate in the cytosol. Aconitate isomerase (spontaneous) (EC 5.3.3.7), spontaneous (no gene).
- Trans-Aconitate + S-Adenosyl-L-methionine => E-3-carboxy-2-pentenedioate 6-methyl ester + S-Adenosyl-L-homocysteine in the cytosol. Trans-aconitate methyltransferase (EC 2.1.1.144), encoded by tam.
- Applipoprotein + Phosphatidylethanolamine (dihexadecanoyl, n-C16:0) => 2-Acyl-sn-glycero-3-phosphoethanolamine (n-C16:0) + Lipoprotein in the periplasm. Apolipoprotein N-acyltransferase (phosphatidylethanolamine, periplasm), encoded by lnt and lpp.
- Applipoprotein + Phosphatidylglycerol (dihexadecanoyl, n-C16:0) => 2-Acyl-sn-glycero-3-phosphoglycerol (n-C16:0) + Lipoprotein in the periplasm. Apolipoprotein N-acyltransferase (phosphatidylglycerol, periplasm), encoded by lnt and lpp.
- ATP + H2O => ADP + H+ + Phosphate in the cytosol. ATP maintenance requirement (EC 3.6.1.15, 3.6.1.3, 3.6.1.5), no gene assigned.
- 2 Hydrogen peroxide => 2 H2O + O2 in the cytosol. Catalase (EC 1.11.1.21, 1.11.1.6), encoded by katE or katG. Closed in the default model.
- ATP + CO2 + Ammonium <=> ADP + Carbamoyl phosphate + 2 H+ in the cytosol. Carbamate kinase (EC 2.7.2.2), encoded by ybcF or yahI or yqeA.
- Choline + NAD+ => Betaine aldehyde + H+ + NADH in the cytosol. Choline dehydrogenase (EC 1.1.1, 1.1.1.1), encoded by betA.
- Betaine aldehyde + H2O + NAD+ => Glycine betaine + 2 H+ + NADH in the cytosol. Betaine-aldehyde dehydrogenase (EC 1.2.1.8), encoded by betB.
- Betaine aldehyde + H2O + NADP+ => Glycine betaine + 2 H+ + NADPH in the cytosol. Betaine-aldehyde dehydrogenase (EC 1.2.1.8), encoded by betB.
- Hydrogen cyanide + Thiosulfate => H+ + Sulfite + Thiocyanate in the cytosol. Cyanide sulfurtransferase (EC 2.8.1.1), encoded by glpE.
- Ubiquinone-8 [cytosol] + Periplasmic protein disulfide isomerase I (reduced) [periplasm] => Ubiquinol-8 [cytosol] + Periplasmic protein disulfide isomerase I (oxidized) [periplasm]. DsbA protein reoxidation reaction (aerobic), encoded by dsbA and dsbB.
- Menaquinone 8 [cytosol] + Periplasmic protein disulfide isomerase I (reduced) [periplasm] => Menaquinol 8 [cytosol] + Periplasmic protein disulfide isomerase I (oxidized) [periplasm]. DsbA protein reoxidation reaction (anaerobic), encoded by dsbA and dsbB.
- Protein disulfide isomerase II (oxidized) + 2 Reduced glutathione => Protein disulfide isomerase II (reduced) + Oxidized glutathione in the periplasm. DsbC:glutathione thiotransferase, encoded by dsbC.
- Fused thiol:disulfide interchange protein (oxidized) + Reduced thioredoxin => Fused thiol:disulfide interchange protein (reduced) + Oxidized thioredoxin in the cytosol. DsbD reductase, encoded by (dsbD and trxC) or (dsbD and trxA).
- Periplasmic disulfide isomerase/thiol-disulphide oxidase (oxidized) + 2 Reduced glutathione => Periplasmic disulfide isomerase/thiol-disulphide oxidase (reduced) + Oxidized glutathione in the periplasm. DsbG:glutathione thiotransferase, encoded by dsbG.
- 2 Flavodoxin semi oxidized + NADPH => 2 Flavodoxin reduced + H+ + NADP+ in the cytosol. Flavodoxin reductase (NADPH), encoded by (fldA and fpr) or (fldB and fpr).
- Glutaredoxin (oxidized) + 2 Reduced glutathione => Glutaredoxin (reduced) + Oxidized glutathione in the cytosol. Glutaredoxin reductase (EC 1.8.4.2), encoded by grxB or grxC or grxD or grxA.
- 2 Reduced glutathione + Hydrogen peroxide => Oxidized glutathione + 2 H2O in the cytosol. Glutathione peridoxase (EC 1.11.1.9), encoded by btuE.
- CO2 + H2O <=> H+ + Bicarbonate in the cytosol. HCO3 equilibration reaction (EC 4.2.1.1), encoded by can or cynT.
- Oxalureate + Phosphate => Carbamoyl phosphate + Oxamate in the cytosol. Oxamate transcarbamoylase (EC 2.1.3.5), no gene assigned.
- H2O + Phosphonate => H2 + Phosphate in the periplasm. Phosphonate hydrogenase (periplasm), encoded by phoA.
- ATP + H2O + Selenide => AMP + Phosphate + Selenophosphate in the cytosol. Selenophosphate synthase (EC 2.7.9.3), encoded by selD.
- 2 H+ + 2 Superoxide anion => Hydrogen peroxide + O2 in the cytosol. Superoxide dismutase (EC 1.15.1.1), encoded by sodA or sodB. Closed in the default model.
- 2 H+ + 2 Superoxide anion => Hydrogen peroxide + O2 in the periplasm. Superoxide dismutase (EC 1.15.1.1), encoded by sodC. Closed in the default model.
- Hydrogen peroxide + Reduced thioredoxin => 2 H2O + Oxidized thioredoxin in the cytosol. Hydrogen peroxide reductase (thioredoxin) (EC 1.11.1.15, 1.11.1.16), encoded by (bcp and trxA) or (bcp and trxC) or btuE.
- 2 H2O + O2 + Urate => Allantoin + CO2 + Hydrogen peroxide in the cytosol. Uricase (EC 1.7.3.3), no gene assigned.

Genes: tam, lnt, lpp, betB, katE, katG, ybcF, yahI, yqeA, betA, glpE, dsbA, dsbB, dsbC, dsbD, trxC, trxA, dsbG, fldA, fpr, fldB, grxB, grxC, grxD, grxA, btuE, can, cynT, phoA, selD, sodA, sodB, sodC, bcp